Calvin-Benson cycle, pentose phosphate pathway in Arabidopsis thaliana
Subsystem of Arnold2014_fum2_Cntl_Loopless_Cyclic_D0 (HAHerrmann/FluxSamplingCol0Fum2), a genome-scale metabolic model of Arabidopsis thaliana. It holds 4 reactions and 6 genes.

reaction | equation | compartment | EC | gene rule | PMID
FTK_h: F6P transketolase | Fructose 6-phosphate + Glyceraldehyde 3-phosphate ⇌ Xylulose 5-phosphate + Erythrose 4-phosphate | chloroplast | 2.2.1.1 | 2*(AT3G60750 or AT2G45290) | -
STK_h: S7P transketolase | Sedoheptulose 7-phosphate + Glyceraldehyde 3-phosphate ⇌ Xylulose 5-phosphate + Ribose 5-phosphate | chloroplast | 2.2.1.1 | 2*(AT3G60750 or AT2G45290) | -
R5PI_h: R5P isomerase | Ribose 5-phosphate ⇌ Ribulose 5-phosphate | chloroplast | 5.3.1.6 | 2*(EMB3119) | -
Ru5PE_h: Ru5P epimerase | Xylulose 5-phosphate ⇌ Ribulose 5-phosphate | chloroplast | 5.1.3.1 | 8*(RPE) | -

Genes: 2*, AT3G60750, AT2G45290, 8*, RPE, EMB3119